Phosphatidylcholine Biosynthesis PC(14:0/20:3(5Z,8Z,11Z)) (SMP0080445, PW081461)

Organism: Bos taurus
Category: Metabolite Pathway / Metabolic
Propagated by homology from SMP0014231

Summary:
Phosphatidylcholines (PC) are a class of phospholipids that incorporate a phosphocholine headgroup into a diacylglycerol backbone. They are the most abundant phospholipid in eukaryotic cell membranes and has both structural and signalling roles. In eukaryotes, there exist two phosphatidylcholine biosynthesis pathways: the Kennedy pathway and the methylation pathway. The Kennedy pathway begins with the direct phosphorylation of free choline into phosphocholine followed by conversion into CDP-choline and subsequently phosphatidylcholine. It is the major synthesis route in animals. The methylation pathway involves the 3 successive methylations of phosphatidylethanolamine to form phosphatidylcholine. The first reaction of the Kennedy pathway involves the cytosol-localized enzyme choline/ethanolamine kinase catalyzing the conversion of choline into phosphocholine. Second, choline-phosphate cytidylyltransferase, localized to the endoplasmic reticulum membrane, catalyzes the conversion of phosphocholine to CDP-choline. Last, choline/ethanolaminephosphotransferase catalyzes phosphatidylcholine biosynthesis from CDP-choline. It requires either magnesium or manganese ions as cofactors. A parallel Kennedy pathway forms phosphatidylethanolamine from ethanolamine - the only difference being a different enzyme, ethanolamine-phosphate cytidylyltransferase, catalyzing the second step. Phosphatidylethanolamine is also synthesized from phosphatidylserine in the mitochondrial membrane by phosphatidylserine decarboxylase. Phosphatidylethanolamine funnels into the methylation pathway in which phosphatidylethanolamine N-methyltransferase (PEMT) then catalyzes three sequential N-methylation steps to convert phosphatidylethanolamine to phosphatidylcholine. PEMT uses S-adenosyl-L-methionine as a methyl donor.

Reactions and transport:
1. PS(14:0/20:3(5Z,8Z,11Z)) => PE(14:0/20:3(5Z,8Z,11Z)) + Carbon dioxide; catalysed by Phosphatidylserine decarboxylase proenzyme, mitochondrial (PISD)
2. Transport: PE(14:0/20:3(5Z,8Z,11Z)) [Mitochondrial Inner Membrane] => PE(14:0/20:3(5Z,8Z,11Z)) [Mitochondrial membrane]
3. Transport: PE(14:0/20:3(5Z,8Z,11Z)) [Endoplasmic Reticulum Membrane] => PE(14:0/20:3(5Z,8Z,11Z)) [Mitochondrial membrane]
4. PE(14:0/20:3(5Z,8Z,11Z)) + S-Adenosylmethionine => S-Adenosylhomocysteine + PE-NMe(14:0/20:3(5Z,8Z,11Z)); catalysed by Phosphatidylethanolamine N-methyltransferase (PEMT)
5. PE-NMe(14:0/20:3(5Z,8Z,11Z)) + S-Adenosylmethionine => S-Adenosylhomocysteine + PE-NMe2(14:0/20:3(5Z,8Z,11Z)); catalysed by Phosphatidylethanolamine N-methyltransferase (PEMT); EC 2.1.1.71
6. PE-NMe2(14:0/20:3(5Z,8Z,11Z)) + S-Adenosylmethionine => S-Adenosylhomocysteine + PC(14:0/20:3(5Z,8Z,11Z)); catalysed by Phosphatidylethanolamine N-methyltransferase (PEMT); EC 2.1.1.71
7. Transport: PC(14:0/20:3(5Z,8Z,11Z)) [Endoplasmic Reticulum Membrane] => PC(14:0/20:3(5Z,8Z,11Z)) [Mitochondrial membrane]
8. Ethanolamine + Adenosine triphosphate => Adenosine diphosphate + Hydrogen Ion + O-Phosphoethanolamine; catalysed by Choline kinase alpha (CHKA); EC 2.7.1.82
9. Cytidine triphosphate + O-Phosphoethanolamine => CDP-Ethanolamine + Pyrophosphate; catalysed by Ethanolamine-phosphate cytidylyltransferase (PCYT2); EC 2.7.7.14
10. CDP-Ethanolamine + DG(14:0/20:3(5Z,8Z,11Z)/0:0) => Cytidine monophosphate + PE(14:0/20:3(5Z,8Z,11Z)); catalysed by Ethanolaminephosphotransferase 1 (SELENOI)
11. Choline + Adenosine triphosphate => Adenosine diphosphate + Phosphorylcholine; catalysed by Choline kinase alpha (CHKA)
12. Cytidine triphosphate + Phosphorylcholine => CDP-Choline + Pyrophosphate; catalysed by Ethanolamine-phosphate cytidylyltransferase (PCYT2); EC 2.7.7.15
13. CDP-Choline + DG(14:0/20:3(5Z,8Z,11Z)/0:0) => Cytidine monophosphate + Hydrogen Ion + PC(14:0/20:3(5Z,8Z,11Z)); catalysed by Ethanolaminephosphotransferase 1 (SELENOI)

Proteins:
Phosphatidylethanolamine N-methyltransferase (PEMT, Q7YRH6); Phosphatidylserine decarboxylase proenzyme, mitochondrial (PISD, Q58DH2); Ethanolamine-phosphate cytidylyltransferase (PCYT2, Q5EA75); Choline kinase alpha (CHKA, F1MI39); Ethanolaminephosphotransferase 1 (SELENOI, Q17QM4)

Metabolites:
Adenosine diphosphate; Adenosine triphosphate; CDP-Choline; CDP-Ethanolamine; Carbon dioxide; Choline; Cytidine monophosphate; Cytidine triphosphate; DG(14:0/20:3(5Z,8Z,11Z)/0:0); Ethanolamine; Hydrogen Ion; O-Phosphoethanolamine; PC(14:0/20:3(5Z,8Z,11Z)); PE(14:0/20:3(5Z,8Z,11Z)); PE-NMe(14:0/20:3(5Z,8Z,11Z)); PE-NMe2(14:0/20:3(5Z,8Z,11Z)); PS(14:0/20:3(5Z,8Z,11Z)); Phosphorylcholine; Pyrophosphate; S-Adenosylhomocysteine; S-Adenosylmethionine

References:
PMID 16305752, PMID 19393038, PMID 6859873